One subsystem of AGORA2 Cutibacterium acnes HL046PA2, a genome-scale metabolic model of Cutibacterium acnes HL046PA2, version 2.01: 10 reactions and 10 genes.

- L-Glutamate 1-semialdehyde <=> 5-Amino-4-oxopentanoate in the cytosol. glutamate-1-semialdehyde aminotransferase (EC 5.4.3.8), encoded by HMPREF9593_RS01180. MetaNetX MNXR2422.
- 2 5-Amino-4-oxopentanoate => 2 Water + proton + Porphobilinogen in the cytosol. Porphobilinogen Synthase (EC 4.2.1.24), encoded by HMPREF9593_RS01175. Rhea 24067; KEGG R00036; MetaNetX MNXR103095.
- Water + 4 Porphobilinogen => Hydroxymethylbilane + 4 Ammonium in the cytosol. Hydroxymethylbilane Synthase (EC 2.5.1.61, 4.3.1.8), encoded by HMPREF9593_RS01170. Rhea 13188; KEGG R00084; MetaNetX MNXR100658.
- Hydroxymethylbilane => Water + Uroporphyrinogen III in the cytosol. Uroporphyrinogen-Iii Synthase (EC 4.2.1.75), encoded by HMPREF9593_RS01095. KEGG R03165; MetaNetX MNXR105139.
- 4 proton + Uroporphyrinogen III => 4 Carbon dioxide + Coproporphyrinogen III in the cytosol. Uroporphyrinogen Decarboxylase (Uroporphyrinogen Iii) (EC 4.1.1.37), encoded by HMPREF9593_RS01160. KEGG R03197; MetaNetX MNXR105140.
- Coproporphyrinogen III + 2 proton + O2 => 2 Carbon dioxide + 2 Water + Protoporphyrinogen IX in the cytosol. Coproporphyrinogen Oxidase (O2 Required) (EC 1.3.3.3), encoded by HMPREF9593_RS06530. Rhea 18260; KEGG R03220; MetaNetX MNXR96880.
- 3 O2 + 2 Protoporphyrinogen IX => 6 Water + 2 Protoporphyrin in the cytosol. protoporphyrin hydrolase (EC 1.3.3.4), encoded by HMPREF9593_RS04170 or HMPREF9593_RS01165. MetaNetX MNXR69777.
- Fe2+ + Protoporphyrin => 2 proton + Protoheme in the cytosol. Ferrochelatase, Cytosol, encoded by HMPREF9593_RS01150. MetaNetX MNXR70157.
- Farnesyl diphosphate + Water + Protoheme => Heme O + Diphosphate in the cytosol. Heme O synthase (EC 2.5.1.-), encoded by HMPREF9593_RS10470. MetaNetX MNXR83103.
- UroporphyrinogenI + 4 proton => 4 Carbon dioxide + Coproporphyrinogen I in the cytosol. uroporphyrinogen decarboxylase (uroporphyrinogen I) (EC 4.1.1.37), encoded by HMPREF9593_RS01160. MetaNetX MNXR5289.

Subsystem: Heme synthesis